Cell wall in Streptomyces albus
Subsystem of Streptomyces albus (jmcamza/biotech-strains-gems), a genome-scale metabolic model of Streptomyces albus. It holds 8 reactions.
The model file names no subsystems; reactions are grouped by the subsystem or pathway that their identifiers have in BiGG, VMH, KEGG or MetaCyc, so a group may be only a fragment of its pathway.

1. Lipoteichoic acid synthesis  n24   linked  glucose substituted (LIPO1S24_BS)
   2400 UDPglucose + 2400 CDPglycerol + Diglucosyl 1 2 diacylglycerol -> 2400 CMP + 4800 H+ + 2400 UDP + Lipoteichoic acid n24 linked glucose substituted  (cytosol)

2. Lipoteichoic acid synthesis  n24   linked  N acetylglucosamine substituted (LIPO2S24_BS)
   2400 UDP-N-acetyl-D-glucosamine + 2400 CDPglycerol + Diglucosyl 1 2 diacylglycerol -> 2400 CMP + 4800 H+ + 2400 UDP + Lipoteichoic acid n24 linked N acetyl D glucosamine  (cytosol)

3. Lipoteichoic acid synthesis  n24   unliked  D alanine substituted (LIPO3S24_BS)
   2400 D-Alanine + 2400 ATP + 2400 H2O + 2400 CDPglycerol + Diglucosyl 1 2 diacylglycerol -> 2400 AMP + 2400 CMP + 4800 H+ + 2400 Diphosphate + Lipoteichoic acid n24 linked D alanine substituted  (cytosol)

4. Lipoteichoic acid synthesis  n24   linked  unsubstituted (LIPO4S24_BS)
   2400 CDPglycerol + Diglucosyl 1 2 diacylglycerol -> 2400 CMP + 2400 H+ + Lipoteichoic acid n24 linked unsubstituted  (cytosol)

5. Peptidoglycan subunit synthesis (PPTGS_BS)
   Undecaprenyl-diphospho-N-acetylmuramoyl-(N-acetylglucosamine)-L-ala-D-glu-meso-2,6-diaminopimeloyl-D-ala-D-ala -> H+ + Undecaprenyl diphosphate + Peptidoglycan subunit of Bacillus subtilis  (cytosol)

6. Glycerol teichoic acid  n45   unlinked  unsubstituted (TECA1S45)
   UDP-N-acetyl-D-glucosamine + UDP-N-acetyl-D-mannosamine + 45 CDPglycerol -> 45 CMP + 46 H+ + UDP + UMP + Glycerol teichoic acid n45 unlinked unsubstituted  (cytosol)

7. Glycerol teichoic acid  n45   unlinked  D ala substituted (TECA2S45)
   45 D-Alanine + 45 ATP + 45 H2O + UDP-N-acetyl-D-glucosamine + UDP-N-acetyl-D-mannosamine + 45 CDPglycerol -> 45 AMP + 45 CMP + 91 H+ + 45 Diphosphate + UDP + UMP + Glycerol teichoic acid n45 unlinked D ala substituted  (cytosol)

8. Glycerol teichoic acid  n45   unlinked  glucose substituted (TECA3S45)
   H2O + UDP-N-acetyl-D-glucosamine + UDP-N-acetyl-D-mannosamine + 45 UDPglucose + 45 CDPglycerol -> 45 CMP + 91 H+ + 46 UDP + UMP + Glycerol teichoic acid n45 unlinked glucose substituted  (cytosol)